AGORA2 Streptococcus agalactiae LMG 14838: Reactions with no subsystem
Organism: Streptococcus agalactiae LMG 14838
13 reactions and 18 genes.

1. ATP synthase (four protons for one ATP), EC 3.6.3.14
   ADP [cytosol] + 4 H+ [extracellular space] + phosphate [cytosol] => ATP [cytosol] + H2O [cytosol] + 3 H+ [cytosol]
   Genes: SAG0137_RS19490 and unknown genes and SAG0137_RS19505 and (QOR44_RS04140 [WP_000068053.1] or SAG0137_RS19485) and unknown gene and SAG0137_RS19500 and SAG0137_RS19495

2. cytochrome oxidase bd (ubiquinol-8: 2 protons), EC 1.10.3.14
   2 H+ [cytosol] + 0.5 O2 [cytosol] + Ubiquinol-8 [cytosol] => H2O [cytosol] + 2 H+ [extracellular space] + Ubiquinone-8 [cytosol]
   Genes: (SAG0137_RS15170 and (WP_000151500.1 or SAG0137_RS15165)) or unknown genes and SAG0137_RS15180 and unknown gene and SAG0137_RS15175 and unknown gene)

3. flavin reductase (NAD), EC 1.5.1.36, 1.5.1.41
   H+ + NADH + Riboflavin => NAD+ + Reduced riboflavin  (cytosol)
   Genes: SAG0137_RS13220

4. ferredoxin oxidoreductase, EC 1.18.1.2
   Reduced ferredoxin + NADP+ <=> Oxidized ferredoxin + H+ + NADPH  (cytosol)
   Genes: WP_001044158.1

5. hydrogenase (ubiquinone-8: 2 protons), EC 1.12.99.6
   Hydrogen [cytosol] + 2 H+ [cytosol] + Ubiquinone-8 [cytosol] => 2 H+ [extracellular space] + Ubiquinol-8 [cytosol]
   Genes: unknown genes and (WP_000151500.1 or SAG0137_RS15165) and unknown genes

6. NADH dehydrogenase (ubiquinone-8 ), EC 1.6.5.3
   H+ + NADH + Ubiquinone-8 => NAD+ + Ubiquinol-8  (cytosol)
   Genes: SAG0137_RS15160 or WP_000659007.1 or SAG0137_RS20010 or QOR44_RS02615 [WP_000367664.1]

7. NADH dehydrogenase (ubiquinone-8 & 3.5 protons), EC 1.6.5.3
   4.5 H+ [cytosol] + NADH [cytosol] + Ubiquinone-8 [cytosol] => 3.5 H+ [extracellular space] + NAD+ [cytosol] + Ubiquinol-8 [cytosol]
   Genes: nox [WP_000036813.1]

8. NADH dehydrogenase (demethylmenaquinone-8 & 2.8 protons), EC 1.6.5.3
   2-Demethylmenaquinone 8 [cytosol] + 3.8 H+ [cytosol] + NADH [cytosol] => 2-Demethylmenaquinol 8 [cytosol] + 2.8 H+ [extracellular space] + NAD+ [cytosol]
   Genes: nox [WP_000036813.1]

9. NADH dehydrogenase (demethylmenaquinone-8 & 0 protons), EC 1.6.5.3
   2-Demethylmenaquinone 8 + H+ + NADH => 2-Demethylmenaquinol 8 + NAD+  (cytosol)
   Genes: SAG0137_RS15160 or SAG0137_RS20010 or WP_000659007.1 or QOR44_RS02615 [WP_000367664.1]

10. cytochrome oxidase bd (menaquinol-8: 2 protons), EC 1.10.3.12
   2 H+ [cytosol] + Menaquinol 8 [cytosol] + 0.5 O2 [cytosol] => H2O [cytosol] + 2 H+ [extracellular space] + Menaquinone 8 [cytosol]
   Genes: (SAG0137_RS15165 or WP_000151500.1) or SAG0137_RS15170

11. NADH dehydrogenase (menaquinone-8 & 0 protons), EC 1.6.5.3
   H+ + Menaquinone 8 + NADH => Menaquinol 8 + NAD+  (cytosol)
   Genes: SAG0137_RS15160 or QOR44_RS02615 [WP_000367664.1] or SAG0137_RS20010 or WP_000659007.1

12. NADH dehydrogenase (menaquinone-8 & 2 protons), EC 1.6.5.3
   3 H+ [cytosol] + Menaquinone 8 [cytosol] + NADH [cytosol] => 2 H+ [extracellular space] + Menaquinol 8 [cytosol] + NAD+ [cytosol]
   Genes: nox [WP_000036813.1]

13. bio1
   0.0079397 10-Formyltetrahydrofolate + 0.0079397 2-Demethylmenaquinone 8 + 0.0079397 5-Methyltetrahydrofolate + 0.0079397 acyl carrier protein + 0.0018061 Peptidoglycan polymer (n subunits) + 0.0079397 Adenosylcobalamin + 0.0018061 Anteisoheptadecanoyllipoteichoic acid (n=24), linked, unsubstituted + 0.0018061 Anteisoheptadecanoyllipoteichoic acid (n=24), linked, N-acetyl-D-glucosamine + 0.0018061 Anteisoheptadecanoyllipoteichoic acid (n=24), linked, D-alanine substituted + 0.0018061 Anteisoheptadecanoyllipoteichoic acid (n=24), linked, glucose substituted + 0.26756 L-alanine + 0.0079397 S-Adenosyl-L-methionine + 0.1934 L-arginine + 0.14833 L-asparagine + 0.14833 L-aspartate + 41.2914 ATP + 0.0079397 calcium(2+) + 0.0079397 Chloride + 0.0085871 cardiolipin (tetraoctadecanoyl, n-C18:0) + 0.0085871 cardiolipin (14-methyl-hexadecanoyl, anteiso-C17) + 0.0085871 cardiolipin (15-methyl-hexadecanoyl, iso-C17) + 0.0079397 CoA + 0.0079397 Co2+ + 0.026124 CTP + 0.0079397 Cu2+ + 0.056954 L-cysteine + 0.01739 dATP + 0.0094877 dCTP + 0.0094877 dGTP + DNA replication + 0.01739 dTTP + 0.0079397 FAD + 0.0079397 Fe2+ + 0.0079397 Fe3+ + 0.261 L-glutamine + 0.261 L-glutamate + 0.40933 Glycine + 0.0018061 glycerol teichoic acid (n=45), linked, unsubstituted + 0.0018061 glycerol teichoic acid (n=45), linked, D-ala substituted + 0.0018061 glycerol teichoic acid (n=45), linked, glucose substituted + 0.0079397 Reduced glutathione + 0.042403 GTP + 41.257 H+ + 0.081948 L-histidine + 0.0018061 Isoheptadecanoyllipoteichoic acid (n=24), linked, unsubstituted + 0.0018061 Isoheptadecanoyllipoteichoic acid (n=24), linked, N-acetyl-D-glucosamine + 0.0018061 Isoheptadecanoyllipoteichoic acid (n=24), linked, D-alanine substituted + 0.0018061 Isoheptadecanoyllipoteichoic acid (n=24), linked, glucose substituted + 0.27043 L-isoleucine + 0.0079397 potassium + 0.34746 L-leucine + 0.3237 L-lysine + 0.1135 L-methionine + 0.0079397 magnesium + 0.0079397 Mn2+ + 0.0079397 Menaquinone 8 + 0.0079397 NAD+ + 0.0079397 NADP+ + 0.0085871 phosphatidylethanolamine (dioctadecanoyl, n-C18:0) + 0.0085871 Phosphatidylethanolamine (14-methyl-hexadecanoyl, anteiso-C17) + 0.0085871 Phosphatidylethanolamine (15-methyl-hexadecanoyl, iso-C17) + 0.0085871 Phosphatidylglycerol (dioctadecanoyl, n-C18:0) + 0.0085871 Phosphatidylglycerol (14-methyl-hexadecanoyl, anteiso-C17) + 0.0085871 Phosphatidylglycerol (15-methyl-hexadecanoyl, iso-C17) + 0.17619 L-phenylalanine + 0.0079397 Protoheme + 0.16103 L-proline + Protein biosynthesis + 0.0079397 Putrescine + 0.0079397 Pyridoxal 5-phosphate + 0.0079397 Ubiquinone-8 + 0.0079397 Riboflavin + RNA transcription + 0.21675 L-serine + 0.0079397 Siroheme + 0.0079397 sulfate + 0.0079397 Spermidine + 0.0018061 Stearoyllipoteichoic acid (n=24), linked, unsubstituted + 0.0018061 Stearoyllipoteichoic acid (n=24), linked, N-acetyl-D-glucosamine + 0.0018061 Stearoyllipoteichoic acid (n=24), linked, D-alanine substituted + 0.0018061 Stearoyllipoteichoic acid (n=24), linked, glucose substituted + 0.0018061 minor teichoic acid (acetylgalactosamine glucose phosphate, n=30) + 0.0079397 5,6,7,8-Tetrahydrofolate + 0.0079397 Thiamine diphosphate + 0.18684 L-threonine + 0.054496 L-tryptophan + 0.11104 L-tyrosine + 0.0018061 Undecaprenyl diphosphate + 0.028225 UTP + 0.30772 L-valine + 0.0079397 Zinc => 0.0072242 Peptidoglycan polymer (n-1 subunits) + 41.257 ADP + 0.0079397 apoprotein + Produced biomass + 0.0079397 Cobinamide + 0.0079397 5,6-Dimethylbenzimidazole + 45.354 H2O + 41.2491 phosphate + 0.1849 Diphosphate  (cytosol)